ecModel_batch (SysBioChalmers/EnzymeConstrained_humanModels): Pantothenate and CoA biosynthesis
Organism: Homo sapiens
60 reactions and 16 genes.

- ATP + pantetheine -> pmet_HMR_4715 in the mitochondria. (arm), encoded by PANK3 or PANK2 or PANK1 or PANK4 or ENSG00000273494.
- 0.00013103 prot_Q9H999 [extracellular] + pmet_HMR_4715 [mitochondria] -> ADP [mitochondria] + H+ [mitochondria] + phosphopantetheine [mitochondria]. (No1), encoded by PANK3.
- mitoApo-[ACP] + phosphopantetheine -> H2O + mitoACP in the mitochondria. HMR_4499 (EC 3.1.4.14), no gene assigned.
- ATP [mitochondria] + H+ [mitochondria] + phosphopantetheine [mitochondria] + 6.109e-05 prot_Q13057 [extracellular] -> dephospho-CoA [mitochondria] + PPi [mitochondria]. (No1), encoded by COASY.
- ATP [mitochondria] + dephospho-CoA [mitochondria] + 6.109e-05 prot_Q13057 [extracellular] -> ADP [mitochondria] + CoA [mitochondria] + H+ [mitochondria]. (No1), encoded by COASY.
- 0.00013103 prot_Q9BZ23 [extracellular] + pmet_HMR_4715 [mitochondria] -> ADP [mitochondria] + H+ [mitochondria] + phosphopantetheine [mitochondria]. (No2), encoded by PANK2.
- 0.00013103 prot_Q8TE04 [extracellular] + pmet_HMR_4715 [mitochondria] -> ADP [mitochondria] + H+ [mitochondria] + phosphopantetheine [mitochondria]. (No3), encoded by PANK1.
- 0.00013103 prot_Q9NVE7 [extracellular] + pmet_HMR_4715 [mitochondria] -> ADP [mitochondria] + H+ [mitochondria] + phosphopantetheine [mitochondria]. (No4), encoded by PANK4.
- CoA [lysosome] + H2O [lysosome] + 1.1574e-06 prot_P11117 [extracellular] -> dephospho-CoA [lysosome] + Pi [lysosome]. (No1), encoded by ACP2.
- [ACP] + H2O -> apo-[ACP] + phosphopantetheine in the cytosol. HMR_4498 (EC 3.1.4.14), no gene assigned.
- apo-[ACP] [cytosol] + CoA [cytosol] + 9.9206e-05 prot_Q9NRN7 [extracellular] -> [ACP] [cytosol] + PAP [cytosol]. (No1), encoded by AASDHPPT.
- H2O + phosphopantetheine -> pantetheine + Pi in the cytosol. HMR_8792, no gene assigned.
- ATP + pantetheine -> pmet_HMR_4714 in the cytosol. (arm), encoded by PANK3 or PANK2 or PANK1 or PANK4 or ENSG00000273494.
- pmet_HMR_4714 [cytosol] + 0.00013103 prot_Q9H999 [extracellular] -> ADP [cytosol] + H+ [cytosol] + phosphopantetheine [cytosol]. (No1), encoded by PANK3.
- ATP [cytosol] + H+ [cytosol] + phosphopantetheine [cytosol] + 6.109e-05 prot_Q13057 [extracellular] -> dephospho-CoA [cytosol] + PPi [cytosol]. (No1), encoded by COASY.
- ATP [cytosol] + dephospho-CoA [cytosol] + 6.109e-05 prot_Q13057 [extracellular] -> ADP [cytosol] + CoA [cytosol] + H+ [cytosol]. (No1), encoded by COASY.
- dephospho-CoA + H2O -> pmet_HMR_4732 in the cytosol. (arm), encoded by ENPP3 or ENPP1.
- 4.2735e-07 prot_O14638 [extracellular] + pmet_HMR_4732 [cytosol] -> AMP [cytosol] + 2 H+ [cytosol] + phosphopantetheine [cytosol]. (No1), encoded by ENPP3.
- 4.2735e-07 prot_P22413 [extracellular] + pmet_HMR_4732 [cytosol] -> AMP [cytosol] + 2 H+ [cytosol] + phosphopantetheine [cytosol]. (No2), encoded by ENPP1.
- dephospho-CoA [cytosol] + PPi [cytosol] + 5.7238e-05 prot_Q13057 [extracellular] -> ATP [cytosol] + H+ [cytosol] + phosphopantetheine [cytosol]. (reversible) (No1), encoded by COASY.
- pmet_HMR_4714 [cytosol] + 0.00013103 prot_Q9BZ23 [extracellular] -> ADP [cytosol] + H+ [cytosol] + phosphopantetheine [cytosol]. (No2), encoded by PANK2.
- pmet_HMR_4714 [cytosol] + 0.00013103 prot_Q8TE04 [extracellular] -> ADP [cytosol] + H+ [cytosol] + phosphopantetheine [cytosol]. (No3), encoded by PANK1.
- pmet_HMR_4714 [cytosol] + 0.00013103 prot_Q9NVE7 [extracellular] -> ADP [cytosol] + H+ [cytosol] + phosphopantetheine [cytosol]. (No4), encoded by PANK4.
- H2O + pantetheine -> pmet_HMR_4717 in the cytosol. (arm), encoded by VNN1 or VNN2.
- pmet_HMR_4717 [cytosol] + 1.6534e-05 prot_O95497 [extracellular] -> cysteamine [cytosol] + pantothenate [cytosol]. (No1), encoded by VNN1.
- cysteamine + pantothenate -> pmet_HMR_4717_REV in the cytosol. (reversible) (arm), encoded by VNN1 or VNN2.
- 1.6534e-05 prot_O95497 [extracellular] + pmet_HMR_4717_REV [cytosol] -> H2O [cytosol] + pantetheine [cytosol]. (reversible) (No1), encoded by VNN1.
- 1.6534e-05 prot_O95498 [extracellular] + pmet_HMR_4717_REV [cytosol] -> H2O [cytosol] + pantetheine [cytosol]. (reversible) (No2), encoded by VNN2.
- ATP + pantothenate -> pmet_HMR_4718 in the cytosol. (arm), encoded by PANK3 or PANK2 or PANK1 or PANK4 or ENSG00000273494.
- 0.00013103 prot_Q9H999 [extracellular] + pmet_HMR_4718 [cytosol] -> ADP [cytosol] + D-4-phosphopantothenate [cytosol] + H+ [cytosol]. (No1), encoded by PANK3.
- CTP [cytosol] + cysteine [cytosol] + D-4-phosphopantothenate [cytosol] + 0.00052411 prot_Q9HAB8 [extracellular] -> (R)-4-phosphopantothenoyl-cysteine [cytosol] + CMP [cytosol] + H+ [cytosol] + PPi [cytosol]. (No1), encoded by PPCS.
- (R)-4-phosphopantothenoyl-cysteine [cytosol] + H+ [cytosol] + 9.5785e-05 prot_Q96CD2 [extracellular] -> CO2 [cytosol] + phosphopantetheine [cytosol]. (No1), encoded by PPCDC.
- (R)-4-phosphopantothenoyl-cysteine + ADP + H+ -> pmet_HMR_4730 in the cytosol. (arm), encoded by PANK3 or PANK2 or PANK1 or PANK4 or ENSG00000273494.
- 1.0927 prot_Q9H999 [extracellular] + pmet_HMR_4730 [cytosol] -> ATP [cytosol] + N-pantothenoylcysteine [cytosol]. (No1), encoded by PANK3.
- H+ + N-pantothenoylcysteine -> pmet_HMR_4716 in the cytosol. (arm), encoded by GCDH or SYCE2.
- 2.1044e-05 prot_Q92947 [extracellular] + pmet_HMR_4716 [cytosol] -> CO2 [cytosol] + pantetheine [cytosol]. (No1), encoded by GCDH.
- pmet_HMR_4716 [cytosol] + 2.1044e-05 prot_Q6PIF2 [extracellular] -> CO2 [cytosol] + pantetheine [cytosol]. (No2), encoded by SYCE2.
- ATP + N-pantothenoylcysteine -> pmet_HMR_4730_REV in the cytosol. (reversible) (arm), encoded by PANK3 or PANK2 or PANK1 or PANK4 or ENSG00000273494.
- 0.00013103 prot_Q9H999 [extracellular] + pmet_HMR_4730_REV [cytosol] -> (R)-4-phosphopantothenoyl-cysteine [cytosol] + ADP [cytosol] + H+ [cytosol]. (reversible) (No1), encoded by PANK3.
- 0.00013103 prot_Q9BZ23 [extracellular] + pmet_HMR_4730_REV [cytosol] -> (R)-4-phosphopantothenoyl-cysteine [cytosol] + ADP [cytosol] + H+ [cytosol]. (reversible) (No2), encoded by PANK2.
- 0.00013103 prot_Q8TE04 [extracellular] + pmet_HMR_4730_REV [cytosol] -> (R)-4-phosphopantothenoyl-cysteine [cytosol] + ADP [cytosol] + H+ [cytosol]. (reversible) (No3), encoded by PANK1.
- 0.00013103 prot_Q9NVE7 [extracellular] + pmet_HMR_4730_REV [cytosol] -> (R)-4-phosphopantothenoyl-cysteine [cytosol] + ADP [cytosol] + H+ [cytosol]. (reversible) (No4), encoded by PANK4.
- 1.0927 prot_Q9BZ23 [extracellular] + pmet_HMR_4730 [cytosol] -> ATP [cytosol] + N-pantothenoylcysteine [cytosol]. (No2), encoded by PANK2.
- 1.0927 prot_Q8TE04 [extracellular] + pmet_HMR_4730 [cytosol] -> ATP [cytosol] + N-pantothenoylcysteine [cytosol]. (No3), encoded by PANK1.
- 1.0927 prot_Q9NVE7 [extracellular] + pmet_HMR_4730 [cytosol] -> ATP [cytosol] + N-pantothenoylcysteine [cytosol]. (No4), encoded by PANK4.
- 0.00013103 prot_Q9BZ23 [extracellular] + pmet_HMR_4718 [cytosol] -> ADP [cytosol] + D-4-phosphopantothenate [cytosol] + H+ [cytosol]. (No2), encoded by PANK2.
- 0.00013103 prot_Q8TE04 [extracellular] + pmet_HMR_4718 [cytosol] -> ADP [cytosol] + D-4-phosphopantothenate [cytosol] + H+ [cytosol]. (No3), encoded by PANK1.
- 0.00013103 prot_Q9NVE7 [extracellular] + pmet_HMR_4718 [cytosol] -> ADP [cytosol] + D-4-phosphopantothenate [cytosol] + H+ [cytosol]. (No4), encoded by PANK4.
- pmet_HMR_4717 [cytosol] + 1.6534e-05 prot_O95498 [extracellular] -> cysteamine [cytosol] + pantothenate [cytosol]. (No2), encoded by VNN2.
- (R)-4-phosphopantothenoyl-cysteine + ADP + H+ -> pmet_HMR_4731 in the mitochondria. (arm), encoded by PANK3 or PANK2 or PANK1 or PANK4 or ENSG00000273494.
- 1.0927 prot_Q9H999 [extracellular] + pmet_HMR_4731 [mitochondria] -> ATP [mitochondria] + N-pantothenoylcysteine [mitochondria]. (No1), encoded by PANK3.
- ATP + N-pantothenoylcysteine -> pmet_HMR_4731_REV in the mitochondria. (reversible) (arm), encoded by PANK3 or PANK2 or PANK1 or PANK4 or ENSG00000273494.
- 0.00013103 prot_Q9H999 [extracellular] + pmet_HMR_4731_REV [mitochondria] -> (R)-4-phosphopantothenoyl-cysteine [mitochondria] + ADP [mitochondria] + H+ [mitochondria]. (reversible) (No1), encoded by PANK3.
- (R)-4-phosphopantothenoyl-cysteine [mitochondria] + H+ [mitochondria] + 9.5785e-05 prot_Q96CD2 [extracellular] -> CO2 [mitochondria] + phosphopantetheine [mitochondria]. (No1), encoded by PPCDC.
- 0.00013103 prot_Q9BZ23 [extracellular] + pmet_HMR_4731_REV [mitochondria] -> (R)-4-phosphopantothenoyl-cysteine [mitochondria] + ADP [mitochondria] + H+ [mitochondria]. (reversible) (No2), encoded by PANK2.
- 0.00013103 prot_Q8TE04 [extracellular] + pmet_HMR_4731_REV [mitochondria] -> (R)-4-phosphopantothenoyl-cysteine [mitochondria] + ADP [mitochondria] + H+ [mitochondria]. (reversible) (No3), encoded by PANK1.
- 0.00013103 prot_Q9NVE7 [extracellular] + pmet_HMR_4731_REV [mitochondria] -> (R)-4-phosphopantothenoyl-cysteine [mitochondria] + ADP [mitochondria] + H+ [mitochondria]. (reversible) (No4), encoded by PANK4.
- 1.0927 prot_Q9BZ23 [extracellular] + pmet_HMR_4731 [mitochondria] -> ATP [mitochondria] + N-pantothenoylcysteine [mitochondria]. (No2), encoded by PANK2.
- 1.0927 prot_Q8TE04 [extracellular] + pmet_HMR_4731 [mitochondria] -> ATP [mitochondria] + N-pantothenoylcysteine [mitochondria]. (No3), encoded by PANK1.
- 1.0927 prot_Q9NVE7 [extracellular] + pmet_HMR_4731 [mitochondria] -> ATP [mitochondria] + N-pantothenoylcysteine [mitochondria]. (No4), encoded by PANK4.

Genes: COASY, AASDHPPT, PANK3, PANK2, PANK1, PANK4, ENSG00000273494, GCDH, SYCE2, VNN1, VNN2, PPCS, PPCDC, ENPP3, ENPP1, ACP2